A KEGG organism pathway
Organism: Methylomonas sp. UP202 (Prokaryotes > Bacteria > other Gammaproteobacteria > Methylomonas)
Genes are placed on KEGG's reference pathway by orthology. The organism may not use every step.
Only part of this genome's gene assignments is listed here.

Genes:
* mraY (QC632_22995): (GenBank) phospho-N-acetylmuramoyl-pentapeptide-transferase [K01000; EC 2.7.8.13]
* alr (QC632_02035): (GenBank) alanine racemase [K01775; EC 5.1.1.1]
* QC632_13005: ATP-grasp domain-containing protein [K01921; EC 6.3.2.4]
* QC632_23025: D-alanine--D-alanine ligase [K01921; EC 6.3.2.4]
* murF (QC632_22990): (GenBank) UDP-N-acetylmuramoyl-tripeptide--D-alanyl-D-alanine ligase [K01929; EC 6.3.2.10]
* murG (QC632_23010): (GenBank) undecaprenyldiphospho-muramoylpentapeptide beta-N-acetylglucosaminyltransferase [K02563; EC 2.4.1.227]
* QC632_10965: M15 family metallopeptidase [K07260; EC 3.4.17.14]

Name of this pathway: Vancomycin resistance - Methylomonas sp. UP202
KEGG pathway meup01502
Class: Human Diseases > Drug resistance: antimicrobial

Vancomycin (VCM) is a glycopeptide antibiotic agent that inhibits the synthesis of peptidolgycan in the production of bacterial cell walls. It is active in most Gram-positive bacteria and acts by binding to the D-Ala-D-Ala C-terminus of pentapeptide, thus blocking the addition of subunits to the peptidoglycan backbone. The resistance to VCM was first described among enterococci in the late 1980s in Europe. Subsequently, vancomycin-resistant enteococci (VRE) have been observed in many countries. The genes encoding resistance are carried on plasmids that can tranfer themselves from cell to cell and on tranponsons that can jump from plamids to the chromosome. Up to now, at least six resistance operon types are characterized, namely VanA, VanB, VanC, VanD, VanE and VanG. The VanA and VanB operons are detected on plasmids or in the chromosome, whereas the rest are found in the chromosome. In addition, Streptomyces, which is non-pathogenic, non-glycopeptide-producing actinomycete, also shows high-level resistance to VCM. In Streptomyces, novel genes (vanK and vanJ) are characterized with no counterparts found in the resistance clusters of pathogenic bacteria. The expression of vancomycin resistance pathway is induced by the VanS-VanR two component system, and D-Ala-D-Lac or D-Ala-D-Ser dipsipeptides are formed in place of D-Ala-D-Ala dipeptide. Thus, VCM cannot bind to pentadepsipeptide[D-Lac] or pentadepsipeptide[D-Ser]. The D-Ala-D-Lac variation shows high levels of resistance to VCM, especially in VanA type, wheras the D-Ala-D-Ser variation shows low levels of resistance. The modified pepidoglycan can interact with cross-linking enzymes (PBPs), thus cell wall is successfully formed.
